Triacylglycerol Degradation TG(20:1(13Z)/18:3(9Z,12Z,15Z)/18:3(6Z,9Z,12Z)) (SMP0013839, PW014703)

Organism: Arabidopsis thaliana
Category: Metabolite Pathway / Metabolic

Reactions and transport
1. TG(20:1(13Z)/18:3(9Z,12Z,15Z)/18:3(6Z,9Z,12Z)) + Water => Gamma-Linolenic acid + DG(20:1(13Z)/18:3(9Z,12Z,15Z)/0:0) + Hydrogen Ion; catalyst: triacylglycerol lipase (SDP1); EC 3.1.1.3
2. Water + DG(20:1(13Z)/18:3(9Z,12Z,15Z)/0:0) => MG(0:0/18:3(9Z,12Z,15Z)/0:0) + Hydrogen Ion + Paullinic acid; catalyst: diglyceride lipase (?); EC 3.1.1.34/3.1.1.79
3. MG(0:0/18:3(9Z,12Z,15Z)/0:0) => MG(18:3(9Z,12Z,15Z)/0:0/0:0); spontaneous
4. Water + MG(18:3(9Z,12Z,15Z)/0:0/0:0) => Glycerol + Alpha-Linolenic acid + Hydrogen Ion; catalyst: acylhydrolase (DSEL); EC 3.1.1.23
5. Glycerol + Adenosine triphosphate <=> Adenosine diphosphate + Hydrogen Ion + Glycerol 3-phosphate; catalyst: glycerol kinase (NHO1); EC 2.7.1.30
6. Transport: Glycerol 3-phosphate [Cytosol] => Glycerol 3-phosphate [Mitochondrial Inner Membrane]; transporter: glycerol 3-phosphate transporter (?)
7. Glycerol 3-phosphate + an electron-transfer quinone => Glycerone phosphate + electron-transfer quinol; catalyst: glycerol-3-phosphate dehydrogenase (SDP6); EC 1.1.5.3

Linked pathways
diacylglycerol and triacylglycerol biosynthesis via TG(20:1(13Z)/18:3(9Z,12Z,15Z)/18:3(6Z,9Z,12Z))

Proteins
glycerol kinase (NHO1, Q9M8L4); acylhydrolase (DSEL, O49523); glycerol 3-phosphate transporter (?, Z0Z000); glycerol-3-phosphate dehydrogenase (SDP6, Q9SS48); diglyceride lipase (?, Z0Z000); triacylglycerol lipase (SDP1, Q9LZA6)

Metabolites
Adenosine diphosphate; Adenosine triphosphate; Alpha-Linolenic acid; DG(20:1(13Z)/18:3(9Z,12Z,15Z)/0:0); Gamma-Linolenic acid; Glycerol; Glycerol 3-phosphate; Glycerone phosphate; Hydrogen Ion; MG(0:0/18:3(9Z,12Z,15Z)/0:0); MG(18:3(9Z,12Z,15Z)/0:0/0:0); Paullinic acid; TG(20:1(13Z)/18:3(9Z,12Z,15Z)/18:3(6Z,9Z,12Z)); Water; an electron-transfer quinone; electron-transfer quinol

Description
In higher plants, the primary seed storage reserve is triacylglycerol rather than carbohydrates. Thus, triacylglycerol degradation is an important pathway from which plants obtain energy for growth. First, triacylglycerol lipase, an enzyme localized to the oil body (storage vacuole) membrane, catalyzes the conversion of a triglyceride into a 1,2-diglyceride. Second, the predicted enzyme diglyceride lipase (coloured orange in the image) is theorized to catalyze the conversion of a 1,2-diglyceride iinto a 2-acylglycerol. Third, a 2-acylglycerol is spontaneously converted into a 1-monoglyceride. Fourth, acylhydrolase catalyzes the conversion of a 1-monoglyceride into glycerol. Fifth, glycerol kinase catalyzes the conversion of glycerol into glycerol 3-phosphate. Sixth, glycerol-3-phosphate dehydrogenase (coloured dark green in the image), localized to the mitochondrial inner membrane, catalyzes the conversion of glycerol 3-phosphate into glycerone phosphate.

References
PMID 22303259, PMID 21477884, PMID 14756771, PMID 12586344, PMID 11130712, PMID 27862469, PMID 11130713